407148.6 (emmamglass/PATHGENN): Nicotinate and nicotinamide metabolism
Organism: Campylobacter jejuni subsp. jejuni 81116
12 reactions and 12 genes.
The model file names no subsystems; reactions are grouped by the subsystem or pathway that their identifiers have in BiGG, VMH, KEGG or MetaCyc, so a group may be only a fragment of its pathway.
Identifiers like ccv:CCV52592_1250 are KEGG genes, often of other species, which seem to stand in for this genome's matching genes.

1. Atp:Nicotinamide-Nucleotide Adenylyltransferase, Nucleus, EC 2.7.7.1, 2.7.7.18
   Nicotinamide ribonucleotide + ATP <=> NAD + PPi  (cytosol)
   Genes: ccv:CCV52592_1250 or cju:C8J_1318

2. Nicotinamide ribonucleotide phosphohydrolase, EC 3.1.3.5
   H2O + Nicotinamide ribonucleotide <=> N-Ribosylnicotinamide + Phosphate  (cytosol)
   Genes: tnr:Thena_1171 or cju:C8J_0270

3. N-ribosylnicotinamide ribohydrolase, EC 3.2.2.-, 3.2.2.1
   H2O + N-Ribosylnicotinamide => Nicotinamide + beta-D-Ribofuranose + H+  (cytosol)
   Genes: clq:UPTC4110_1319

4. Nicotinamidase, EC 3.5.1.19, 3.5.1.4
   H2O + Nicotinamide <=> NH3 + Niacin  (cytosol)
   Genes: cpel:CPEL_0209

5. Nicotinate Phosphoribosyltransferase, EC 2.4.2.11
   PPi + Nicotinate ribonucleotide <=> Niacin + PRPP  (cytosol)
   Genes: aaxa:NCTC10138_01451 or cju:C8J_0208

6. Nicotinamide D-Ribonucleotide Phosphoribohydrolase, EC 3.2.2.14
   H2O + Nicotinamide ribonucleotide <=> H+ + Nicotinamide + alpha-D-Ribose 5-phosphate  (cytosol)

7. Nicotinamide-D-ribonucleotide amidohydrolase, EC 3.5.1.42
   H2O + Nicotinamide ribonucleotide <=> NH3 + Nicotinate ribonucleotide  (cytosol)
   Genes: cju:C8J_1003

8. Atp:Nicotinamide-Nucleotide Adenylyltransferase, Nucleus, EC 2.7.7.1, 2.7.7.18
   Nicotinate ribonucleotide + ATP => Deamido-NAD + PPi  (cytosol)
   Genes: ccv:CCV52592_1250 or cju:C8J_1318

9. Nad(+) Synthetase, EC 6.3.1.5, 6.3.5.1
   ATP + NH3 + Deamido-NAD => NAD + PPi + AMP + 2 H+  (cytosol)
   Genes: cju:C8J_0761

10. Nicotinate D-ribonucleotide phosphohydrolase, EC 3.1.3.5
   H2O + Nicotinate ribonucleotide => Nicotinate D-ribonucleoside + Phosphate  (cytosol)
   Genes: tnr:Thena_1171 or cju:C8J_0270

11. Quinolinate Synthase, EC 2.5.1.72
   Iminoaspartate + Glycerone-phosphate => Quinolinate + 2 H2O + Phosphate + H+  (cytosol)
   Genes: saga:M5M_19155

12. Rxnbwi-19.X, EC 2.7.1.23
   ATP + NAD <=> NADP + ADP + H+  (cytosol)
   Genes: cju:C8J_0600

Genes: ccv:CCV52592_1250, cju:C8J_1318, tnr:Thena_1171, cju:C8J_0270, cju:C8J_1003, cju:C8J_0761, clq:UPTC4110_1319, aaxa:NCTC10138_01451, cju:C8J_0208, cpel:CPEL_0209, saga:M5M_19155, cju:C8J_0600